One subsystem of 2702.521 (emmamglass/bacterialvaginosis_interactions), a genome-scale metabolic model of Gardnerella vaginalis: 7 reactions and 5 genes.
The model file names no subsystems; reactions are grouped by the subsystem or pathway that their identifiers have in BiGG, VMH, KEGG or MetaCyc, so a group may be only a fragment of its pathway.
Gene identifiers with a prefix, such as gvh:HMPREF9231_0090, appear to be sequence matches in KEGG and can belong to other species.

1. Hydroxyethylthiazole Kinase, EC 2.7.1.50
   4-Methyl-5--2-hydroxyethyl-thiazole + ATP <=> 4-Methyl-5--2-phosphoethyl-thiazole + ADP + H+  (cytosol)
   Genes: gvh:HMPREF9231_0090

2. Hydroxymethylpyrimidine Kinase (Phosphorylating), EC 2.7.1.49
   Toxopyrimidine + ATP <=> ADP + H+ + 4-Amino-5-phosphomethyl-2-methylpyrimidine  (cytosol)
   Genes: gvg:HMPREF0421_20209

3. Hydroxymethylpyrimidine Phosphokinase, EC 2.7.4.7
   4-Amino-5-phosphomethyl-2-methylpyrimidine + ATP <=> 4-Amino-2-methyl-5-diphosphomethylpyrimidine + ADP  (cytosol)
   Genes: gvg:HMPREF0421_20209

4. Thiamin Hydrolase, EC 3.5.99.2
   Toxopyrimidine + 4-Methyl-5--2-hydroxyethyl-thiazole => Thiamin + H2O  (cytosol)
   Genes: gvh:HMPREF9231_0569

5. Thiamine Pyrophosphokinase, EC 2.7.6.2
   ATP + Thiamin <=> AMP + TPP + H+  (cytosol)
   Genes: gvg:HMPREF0421_21167

6. Thiamin Diphosphate Phosphohydrolase, EC 3.6.1.15
   H2O + TPP <=> Phosphate + H+ + Thiamine phosphate  (cytosol)
   Genes: psuu:Psuf_007680

7. Rxnqt-4191.D, EC 3.1.3.-, 3.1.3.100, 3.1.3.2
   Thiamine phosphate + H2O => Phosphate + H+ + Thiamin  (cytosol)
   Genes: psuu:Psuf_007680

Genes: gvh:HMPREF9231_0090, gvg:HMPREF0421_20209, gvh:HMPREF9231_0569, psuu:Psuf_007680, gvg:HMPREF0421_21167

Subsystem: Thiamine metabolism